# Cardiolipin Biosynthesis CL(i-12:0/i-17:0/i-21:0/i-21:0) (SMP0052962, PW053870)

Organism: Homo sapiens
Category: Disease

## Description
Cardiolipin (CL) is an important component of the inner mitochondrial membrane where it constitutes about 20% of the total lipid composition. It is essential for the optimal function of numerous enzymes that are involved in mitochondrial energy metabolism. (Wikipedia) Cardiolipin biosynthesis occurs mainly in the mitochondria, but there also exists an alternative synthesis route for CDP-diacylglycerol that takes place in the endoplasmic reticulum. This second route may supplement this pathway. All membrane-localized enzymes are coloured dark green in the image. First, dihydroxyacetone phosphate (or glycerone phosphate) from glycolysis is used by the cytosolic enzyme glycerol-3-phosphate dehydrogenase [NAD(+)] to synthesize sn-glycerol 3-phosphate. Second, the mitochondrial outer membrane enzyme glycerol-3-phosphate acyltransferase esterifies an acyl-group to the sn-1 position of sn-glycerol 3-phosphate to form 1-acyl-sn-glycerol 3-phosphate (lysophosphatidic acid or LPA). Third, the enzyme 1-acyl-sn-glycerol-3-phosphate acyltransferase converts LPA into phosphatidic acid (PA or 1,2-diacyl-sn-glycerol 3-phosphate) by esterifying an acyl-group to the sn-2 position of the glycerol backbone. PA is then transferred to the inner mitochondrial membrane to continue cardiolipin synthesis. Fourth, magnesium-dependent phosphatidate cytidylyltransferase catalyzes the conversion of PA into CDP-diacylglycerol. Fifth, CDP-diacylglycerol--glycerol-3-phosphate 3-phosphatidyltransferase synthesizes phosphatidylglycerophosphate (PGP). Sixth, phosphatidylglycerophosphatase and protein-tyrosine phosphatase dephosphorylates PGP to form phosphatidylglycerol (PG). Last, cardiolipin synthase catalyzes the synthesis of cardiolipin by transferring a phosphatidyl group from a second CDP-diacylglycerol to PG. It requires a divalent metal cation cofactor. Newly synthesized cardiolipins undergo remodeling, a process carried out by the enzyme tafazzin. A mutated tafazzin gene disrupts this post-synthetic remodeling and causes Barth syndrome (BTHS), an X-linked human disease (PMID: 16973164). BTHS patients seem to lack acyl specificity and consequently, many potential cardiolipin species can exist (PMID: 16226238).

## Reactions
1. NADH + Dihydroxyacetone phosphate + Hydrogen Ion => NAD + Glycerol 3-phosphate; enzyme: Glycerol-3-phosphate dehydrogenase [NAD(+)], cytoplasmic (GPD1)
2. Isododecanoyl-CoA + Glycerol 3-phosphate => Coenzyme A + LPA(i-12:0/0:0); enzyme: Glycerol-3-phosphate acyltransferase 1, mitochondrial (GPAM)
3. LPA(i-12:0/0:0) + Isoheptadecanoyl-CoA => Coenzyme A + PA(i-12:0/i-17:0); enzyme: 1-acyl-sn-glycerol-3-phosphate acyltransferase epsilon (AGPAT5)
4. Cytidine triphosphate + PA(i-12:0/i-17:0) => CDP-DG(i-12:0/i-17:0) + Pyrophosphate; enzyme: Phosphatidate cytidylyltransferase 2 (CDS2); EC 2.7.7.41
5. CDP-DG(i-12:0/i-17:0) + Glycerol 3-phosphate => Cytidine monophosphate + PGP(i-12:0/i-17:0); enzyme: CDP-diacylglycerol--glycerol-3-phosphate 3-phosphatidyltransferase, mitochondrial (PGS1); EC 2.7.8.5
6. PGP(i-12:0/i-17:0) + Water => PG(i-12:0/i-17:0) + Phosphate; enzyme: Phosphatidylglycerophosphatase and protein-tyrosine phosphatase 1 (PTPMT1)
7. CDP-DG(i-21:0/i-21:0) + PG(i-12:0/i-17:0) => Cytidine monophosphate + CL(i-12:0/i-17:0/i-21:0/i-21:0); enzyme: Cardiolipin synthase (CRLS1)

## Linked pathways
Glycolysis via Dihydroxyacetone phosphate

## Proteins
Phosphatidate cytidylyltransferase 2 (CDS2, O95674); Cardiolipin synthase (CRLS1, Q9UJA2); CDP-diacylglycerol--glycerol-3-phosphate 3-phosphatidyltransferase, mitochondrial (PGS1, Q32NB8); Glycerol-3-phosphate acyltransferase 1, mitochondrial (GPAM, Q9HCL2); Glycerol-3-phosphate dehydrogenase [NAD(+)], cytoplasmic (GPD1, P21695); Phosphatidylglycerophosphatase and protein-tyrosine phosphatase 1 (PTPMT1, Q8WUK0); 1-acyl-sn-glycerol-3-phosphate acyltransferase epsilon (AGPAT5, Q9NUQ2)

## Metabolites
CDP-DG(i-12:0/i-17:0); CDP-DG(i-21:0/i-21:0); CL(i-12:0/i-17:0/i-21:0/i-21:0); Coenzyme A; Cytidine monophosphate; Cytidine triphosphate; Dihydroxyacetone phosphate; Glycerol 3-phosphate; Hydrogen Ion; Isododecanoyl-CoA; Isoheptadecanoyl-CoA; LPA(i-12:0/0:0); NAD; NADH; PA(i-12:0/i-17:0); PG(i-12:0/i-17:0); PGP(i-12:0/i-17:0); Phosphate; Pyrophosphate; Water

## References
PMID 16678169, PMID 21173190, PMID 22409430, PMID 18238778, PMID 16460752, PMID 24549054, PMID 7772607, PMID 14702039, PMID 17974005